One subsystem of 98671.20 (emmamglass/ProbioticsAndWomensHealth), a genome-scale metabolic model of Pseudoglutamicibacter albus: 6 reactions and 12 genes.
The model file names no subsystems; reactions are grouped by the subsystem or pathway that their identifiers have in BiGG, VMH, KEGG or MetaCyc, so a group may be only a fragment of its pathway.
Identifiers like azz:DEW08_13305 are KEGG genes, often of other species, which seem to stand in for this genome's matching genes.

reaction | equation | compartment | EC | gene rule | PMID
ATP:selenate adenylyltransferase | Selenate + ATP <=> PPi + Adenylylselenate | cytosol | 2.7.7.4 | azz:DEW08_13305 or mgy:MGMSRv2__0471 or bbt:BBta_6984 or rop:ROP_09870 or cad:Curi_c25190 | -
Hydrogen selenide:NADP+ oxidoreductase | Selenite + 3 NADPH + 4 H+ <=> 3 H2O + 3 NADP + Selenide | cytosol | 1.8.1.-, 1.8.1.9 | glu:F0M17_16965 or mste:MSTE_02679 or psim:KR76_26690 or mmin:MMIN_38450 | -
methaneselenol:NADP+ oxidoreductase | Methylselenic acid + 2 NADPH + 3 H+ <=> Methaneselenol + 2 H2O + 2 NADP | cytosol | 1.8.1.9 | glu:F0M17_16965 or mste:MSTE_02679 or psim:KR76_26690 or mmin:MMIN_38450 | -
O-phosphorylhomoserine phosphate-lyase (adding selenocysteine) | O-Phosphorylhomoserine + Selenocysteine <=> Selenocystathionine + Phosphate | cytosol | 2.5.1.48 | gcr:GcLGCM259_2138 | -
Selenocystathionine L-homocysteine-lyase (deaminating) | H2O + Selenocystathionine <=> NH3 + Pyruvate + Selenohomocysteine | cytosol | 4.4.1.8 | fno:Fnod_0217 | -
5-methyltetrahydropteroyltri-L-glutamate:L-selenohomocysteine Se-methyltransferase | 5-Methyltetrahydropteroyltri-L-glutamate + Selenohomocysteine <=> Tetrahydropteroyltri-L-glutamate + Selenomethionine | cytosol | 2.1.1.13, 2.1.1.14 | daa:AKL17_2636 | -

Genes: daa:AKL17_2636, azz:DEW08_13305, mgy:MGMSRv2__0471, bbt:BBta_6984, rop:ROP_09870, cad:Curi_c25190, glu:F0M17_16965, mste:MSTE_02679, psim:KR76_26690, mmin:MMIN_38450, gcr:GcLGCM259_2138, fno:Fnod_0217

Subsystem: Selenocompound metabolism